retinoate biosynthesis I in an organism or community that the file does not name
Subsystem of C_acetobutylicum (DriesClose/Validation-PaRMMoSaHN), a genome-scale metabolic model of an organism or community that the file does not name. It holds 3 reactions and 5 genes.

1. Retinol:NAD+ oxidoreductase, EC 1.1.1.1
   NAD + Retinol ⇌ H+ + NADH + Retinal  (cytosol)
   Genes: BCPNCO_17050 or BCPNCO_17245 or BCPNCO_19285 or BCPNCO_19935

2. retinal:NAD+ oxidoreductase, EC 1.2.1.36
   H2O + NAD + Retinal ⇌ 2 H+ + NADH + Tretin M  (cytosol)
   Genes: BCPNCO_18690

3. retinal:NAD+ oxidoreductase, EC 1.2.1.36
   H2O + NAD + 9-cis-Retinal ⇌ 2 H+ + NADH + 9-cis-Retinoic acid  (cytosol)
   Genes: BCPNCO_18690

Genes: BCPNCO_18690, BCPNCO_17050, BCPNCO_17245, BCPNCO_19285, BCPNCO_19935